Andres (Talon-Jost/SynCom): palmitate biosynthesis II (type II fatty acid synthase) (part 1 of 2)
Organism: an organism or community that the file does not name
95 reactions and 22 genes.

1. Butanoate:CoA ligase (AMP-forming), EC 6.2.1.3
   ATP + CoA + Butyrate → PPi + H+ + AMP + Butyryl-CoA  (cytosol)
   Genes: gnl_DSMZ_unitig_0_quiver_consensus_3200476_3202149 or gnl_DSMZ_unitig_0_quiver_consensus_4565180_4563591 or gnl_DSMZ_unitig_0_quiver_consensus_5015478_5013751 or gnl_DSMZ_unitig_0_quiver_consensus_5258049_5256388 or gnl_DSMZ_unitig_0_quiver_consensus_5260070_5258406

2. Palmitate:CoA ligase (AMP-forming), EC 6.2.1.3
   ATP + CoA + Palmitate → PPi + H+ + AMP + Palmitoyl-CoA  (cytosol)
   Genes: gnl_DSMZ_unitig_0_quiver_consensus_3200476_3202149 or gnl_DSMZ_unitig_0_quiver_consensus_4565180_4563591 or gnl_DSMZ_unitig_0_quiver_consensus_5015478_5013751 or gnl_DSMZ_unitig_0_quiver_consensus_5258049_5256388 or gnl_DSMZ_unitig_0_quiver_consensus_5260070_5258406

3. FACOAL140(ISO), EC 6.2.1.3
   ATP + CoA + fa1 → PPi + AMP + fa1coa  (cytosol)
   Genes: gnl_DSMZ_unitig_0_quiver_consensus_3200476_3202149 or gnl_DSMZ_unitig_0_quiver_consensus_4565180_4563591 or gnl_DSMZ_unitig_0_quiver_consensus_5015478_5013751 or gnl_DSMZ_unitig_0_quiver_consensus_5258049_5256388 or gnl_DSMZ_unitig_0_quiver_consensus_5260070_5258406

4. FACOAL150(anteiso), EC 6.2.1.3
   ATP + CoA + fa4 → PPi + AMP + fa4coa  (cytosol)
   Genes: gnl_DSMZ_unitig_0_quiver_consensus_3200476_3202149 or gnl_DSMZ_unitig_0_quiver_consensus_4565180_4563591 or gnl_DSMZ_unitig_0_quiver_consensus_5015478_5013751 or gnl_DSMZ_unitig_0_quiver_consensus_5258049_5256388 or gnl_DSMZ_unitig_0_quiver_consensus_5260070_5258406

5. FACOAL150(ISO), EC 6.2.1.3
   ATP + CoA + fa3 → PPi + AMP + fa3coa  (cytosol)
   Genes: gnl_DSMZ_unitig_0_quiver_consensus_3200476_3202149 or gnl_DSMZ_unitig_0_quiver_consensus_4565180_4563591 or gnl_DSMZ_unitig_0_quiver_consensus_5015478_5013751 or gnl_DSMZ_unitig_0_quiver_consensus_5258049_5256388 or gnl_DSMZ_unitig_0_quiver_consensus_5260070_5258406

6. FACOAL160(ISO), EC 6.2.1.3
   ATP + CoA + fa6 → PPi + AMP + fa6coa  (cytosol)
   Genes: gnl_DSMZ_unitig_0_quiver_consensus_3200476_3202149 or gnl_DSMZ_unitig_0_quiver_consensus_4565180_4563591 or gnl_DSMZ_unitig_0_quiver_consensus_5015478_5013751 or gnl_DSMZ_unitig_0_quiver_consensus_5258049_5256388 or gnl_DSMZ_unitig_0_quiver_consensus_5260070_5258406

7. FACOAL170(anteiso), EC 6.2.1.3
   ATP + CoA + fa12 → PPi + AMP + fa12coa  (cytosol)
   Genes: gnl_DSMZ_unitig_0_quiver_consensus_3200476_3202149 or gnl_DSMZ_unitig_0_quiver_consensus_4565180_4563591 or gnl_DSMZ_unitig_0_quiver_consensus_5015478_5013751 or gnl_DSMZ_unitig_0_quiver_consensus_5258049_5256388 or gnl_DSMZ_unitig_0_quiver_consensus_5260070_5258406

8. FACOAL170(ISO), EC 6.2.1.3
   ATP + CoA + fa11 → PPi + AMP + fa11coa  (cytosol)
   Genes: gnl_DSMZ_unitig_0_quiver_consensus_3200476_3202149 or gnl_DSMZ_unitig_0_quiver_consensus_4565180_4563591 or gnl_DSMZ_unitig_0_quiver_consensus_5015478_5013751 or gnl_DSMZ_unitig_0_quiver_consensus_5258049_5256388 or gnl_DSMZ_unitig_0_quiver_consensus_5260070_5258406

9. Dodecanoyl-[acyl-carrier protein]:malonyl-CoA C-acyltransferase(decarboxylating, oxoacyl- and enoyl-reducing), EC 2.3.1.86
   H+ + NADH + (2E)-Dodecenoyl-[acp] → NAD + Dodecanoyl-ACP  (cytosol)
   Genes: gnl_DSMZ_unitig_0_quiver_consensus_2598392_2596794 or gnl_DSMZ_unitig_0_quiver_consensus_2883828_2885018 or gnl_DSMZ_unitig_0_quiver_consensus_3470051_3471631 or gnl_DSMZ_unitig_0_quiver_consensus_4185976_4184468 or gnl_DSMZ_unitig_0_quiver_consensus_4565180_4563594 or gnl_DSMZ_unitig_0_quiver_consensus_5260070_5258406 or gnl_DSMZ_unitig_0_quiver_consensus_5873916_5872237 or gnl_DSMZ_unitig_0_quiver_consensus_835956_836534

10. dodecanoyl-[acyl-carrier-protein]:malonyl-[acyl-carrier-protein] C-acyltransferase (decarboxylating), EC 2.3.1.86
   H+ + Dodecanoyl-ACP + Malonyl-acyl-carrierprotein- → CO2 + 3-oxotetradecanoyl-acp + ACP  (cytosol)
   Genes: gnl_DSMZ_unitig_0_quiver_consensus_1908170_1906956 or gnl_DSMZ_unitig_0_quiver_consensus_1968596_1969837 or gnl_DSMZ_unitig_0_quiver_consensus_2598392_2596794 or gnl_DSMZ_unitig_0_quiver_consensus_3470051_3471631 or gnl_DSMZ_unitig_0_quiver_consensus_3985814_3987070 or gnl_DSMZ_unitig_0_quiver_consensus_4185976_4184468 or gnl_DSMZ_unitig_0_quiver_consensus_4565180_4563594 or gnl_DSMZ_unitig_0_quiver_consensus_5260070_5258406 or gnl_DSMZ_unitig_0_quiver_consensus_545906_544686 or gnl_DSMZ_unitig_0_quiver_consensus_5873916_5872237 or gnl_DSMZ_unitig_0_quiver_consensus_835956_836534

11. (3R)-3-Hydroxytetradecanoyl-[acyl-carrier-protein]:NADP+ oxidoreductase, EC 2.3.1.86
   NADP + HMA ⇌ H+ + NADPH + 3-oxotetradecanoyl-acp  (cytosol)
   Genes: gnl_DSMZ_unitig_0_quiver_consensus_1967312_1968049 or gnl_DSMZ_unitig_0_quiver_consensus_2598392_2596794 or gnl_DSMZ_unitig_0_quiver_consensus_3470051_3471631 or gnl_DSMZ_unitig_0_quiver_consensus_4185976_4184468 or gnl_DSMZ_unitig_0_quiver_consensus_4565180_4563594 or gnl_DSMZ_unitig_0_quiver_consensus_5260070_5258406 or gnl_DSMZ_unitig_0_quiver_consensus_5873916_5872237 or gnl_DSMZ_unitig_0_quiver_consensus_835956_836534

12. Dodecanoyl-[acyl-carrier-protein] hydrolase, EC 3.1.2.21
   H2O + Dodecanoyl-ACP → H+ + ACP + ddca  (cytosol)
   Genes: gnl_DSMZ_unitig_0_quiver_consensus_2094591_2092192 or gnl_DSMZ_unitig_0_quiver_consensus_6662399_6660216 or gnl_DSMZ_unitig_0_quiver_consensus_801568_799376

13. acyl-coenzyme A ligase, EC 6.2.1.3
   ATP + CoA + ddca → PPi + H+ + AMP + Lauroyl-CoA  (cytosol)
   Genes: gnl_DSMZ_unitig_0_quiver_consensus_3200476_3202149 or gnl_DSMZ_unitig_0_quiver_consensus_4565180_4563591 or gnl_DSMZ_unitig_0_quiver_consensus_5015478_5013751 or gnl_DSMZ_unitig_0_quiver_consensus_5258049_5256388 or gnl_DSMZ_unitig_0_quiver_consensus_5260070_5258406

14. (3R)-3-Hydroxybutanoyl-[acyl-carrier-protein] hydro-lyase, EC 4.2.1.59, 4.2.1.58, 4.2.1.60, 4.2.1.61
   (R)-3-Hydroxybutanoyl-[acyl-carrier protein] → H2O + But-2-enoyl-[acyl-carrier protein]  (cytosol)
   Genes: gnl_DSMZ_unitig_0_quiver_consensus_1337740_1338132 or gnl_DSMZ_unitig_0_quiver_consensus_1908697_1908185

15. Butyryl-[acyl-carrier protein]:malonyl-CoA C-acyltransferase(decarboxylating, oxoacyl- and enoyl-reducing), EC 2.3.1.86
   H+ + NADH + But-2-enoyl-[acyl-carrier protein] → NAD + Butyryl-ACP  (cytosol)
   Genes: gnl_DSMZ_unitig_0_quiver_consensus_2598392_2596794 or gnl_DSMZ_unitig_0_quiver_consensus_2883828_2885018 or gnl_DSMZ_unitig_0_quiver_consensus_3470051_3471631 or gnl_DSMZ_unitig_0_quiver_consensus_4185976_4184468 or gnl_DSMZ_unitig_0_quiver_consensus_4565180_4563594 or gnl_DSMZ_unitig_0_quiver_consensus_5260070_5258406 or gnl_DSMZ_unitig_0_quiver_consensus_5873916_5872237 or gnl_DSMZ_unitig_0_quiver_consensus_835956_836534

16. butyryl-[acyl-carrier protein]:malonyl-[acyl-carrier-protein] C-acyltransferase (decarboxylating), EC 2.3.1.86
   H+ + Butyryl-ACP + Malonyl-acyl-carrierprotein- → CO2 + 3-Oxohexanoyl-[acp] + ACP  (cytosol)
   Genes: gnl_DSMZ_unitig_0_quiver_consensus_1908170_1906956 or gnl_DSMZ_unitig_0_quiver_consensus_1968596_1969837 or gnl_DSMZ_unitig_0_quiver_consensus_2598392_2596794 or gnl_DSMZ_unitig_0_quiver_consensus_3470051_3471631 or gnl_DSMZ_unitig_0_quiver_consensus_3985814_3987070 or gnl_DSMZ_unitig_0_quiver_consensus_4185976_4184468 or gnl_DSMZ_unitig_0_quiver_consensus_4565180_4563594 or gnl_DSMZ_unitig_0_quiver_consensus_5260070_5258406 or gnl_DSMZ_unitig_0_quiver_consensus_545906_544686 or gnl_DSMZ_unitig_0_quiver_consensus_5873916_5872237 or gnl_DSMZ_unitig_0_quiver_consensus_835956_836534

17. (3R)-3-Hydroxyhexanoyl-[acyl-carrier-protein]:NADP+ oxidoreductase, EC 2.3.1.86
   NADP + D-3-Hydroxyhexanoyl-[acp] ⇌ H+ + NADPH + 3-Oxohexanoyl-[acp]  (cytosol)
   Genes: gnl_DSMZ_unitig_0_quiver_consensus_1967312_1968049 or gnl_DSMZ_unitig_0_quiver_consensus_2598392_2596794 or gnl_DSMZ_unitig_0_quiver_consensus_3470051_3471631 or gnl_DSMZ_unitig_0_quiver_consensus_4185976_4184468 or gnl_DSMZ_unitig_0_quiver_consensus_4565180_4563594 or gnl_DSMZ_unitig_0_quiver_consensus_5260070_5258406 or gnl_DSMZ_unitig_0_quiver_consensus_5873916_5872237 or gnl_DSMZ_unitig_0_quiver_consensus_835956_836534

18. 3-hydroxyacyl-[acyl-carrier-protein] dehydratase (n-C4:0), EC 4.2.1.59, 4.2.1.58, 4.2.1.60, 4.2.1.61
   (R)-3-Hydroxyacyl-[acyl-carrier protein] ⇌ H2O + But-2-enoyl-[acyl-carrier protein]  (cytosol)
   Genes: gnl_DSMZ_unitig_0_quiver_consensus_1337740_1338132 or gnl_DSMZ_unitig_0_quiver_consensus_1908697_1908185

19. (3R)-3-Hydroxybutanoyl-[acyl-carrier-protein] hydro-lyase, EC 2.3.1.86
   D-3-Hydroxyhexanoyl-[acp] ⇌ H2O + (2E)-Hexenoyl-[acp]  (cytosol)
   Genes: gnl_DSMZ_unitig_0_quiver_consensus_1337740_1338132 or gnl_DSMZ_unitig_0_quiver_consensus_1908697_1908185 or gnl_DSMZ_unitig_0_quiver_consensus_2598392_2596794 or gnl_DSMZ_unitig_0_quiver_consensus_3470051_3471631 or gnl_DSMZ_unitig_0_quiver_consensus_4185976_4184468 or gnl_DSMZ_unitig_0_quiver_consensus_4565180_4563594 or gnl_DSMZ_unitig_0_quiver_consensus_5260070_5258406 or gnl_DSMZ_unitig_0_quiver_consensus_5873916_5872237 or gnl_DSMZ_unitig_0_quiver_consensus_835956_836534

20. Hexanoyl-[acyl-carrier protein]:malonyl-CoA C-acyltransferase(decarboxylating, oxoacyl- and enoyl-reducing), EC 2.3.1.86
   H+ + NADH + (2E)-Hexenoyl-[acp] → NAD + Hexanoyl-ACP  (cytosol)
   Genes: gnl_DSMZ_unitig_0_quiver_consensus_2598392_2596794 or gnl_DSMZ_unitig_0_quiver_consensus_2883828_2885018 or gnl_DSMZ_unitig_0_quiver_consensus_3470051_3471631 or gnl_DSMZ_unitig_0_quiver_consensus_4185976_4184468 or gnl_DSMZ_unitig_0_quiver_consensus_4565180_4563594 or gnl_DSMZ_unitig_0_quiver_consensus_5260070_5258406 or gnl_DSMZ_unitig_0_quiver_consensus_5873916_5872237 or gnl_DSMZ_unitig_0_quiver_consensus_835956_836534

21. hexanoyl-[acyl-carrier protein]:malonyl-[acyl-carrier-protein] C-acyltransferase (decarboxylating), EC 2.3.1.86
   H+ + Hexanoyl-ACP + Malonyl-acyl-carrierprotein- → CO2 + 3-oxooctanoyl-acp + ACP  (cytosol)
   Genes: gnl_DSMZ_unitig_0_quiver_consensus_1908170_1906956 or gnl_DSMZ_unitig_0_quiver_consensus_1968596_1969837 or gnl_DSMZ_unitig_0_quiver_consensus_2598392_2596794 or gnl_DSMZ_unitig_0_quiver_consensus_3470051_3471631 or gnl_DSMZ_unitig_0_quiver_consensus_3985814_3987070 or gnl_DSMZ_unitig_0_quiver_consensus_4185976_4184468 or gnl_DSMZ_unitig_0_quiver_consensus_4565180_4563594 or gnl_DSMZ_unitig_0_quiver_consensus_5260070_5258406 or gnl_DSMZ_unitig_0_quiver_consensus_545906_544686 or gnl_DSMZ_unitig_0_quiver_consensus_5873916_5872237 or gnl_DSMZ_unitig_0_quiver_consensus_835956_836534

22. (3R)-3-Hydroxyoctanoyl-[acyl-carrier-protein]:NADP+ oxidoreductase, EC 2.3.1.86
   NADP + (R)-3-Hydroxyoctanoyl-[acyl-carrier protein] ⇌ H+ + NADPH + 3-oxooctanoyl-acp  (cytosol)
   Genes: gnl_DSMZ_unitig_0_quiver_consensus_1967312_1968049 or gnl_DSMZ_unitig_0_quiver_consensus_2598392_2596794 or gnl_DSMZ_unitig_0_quiver_consensus_3470051_3471631 or gnl_DSMZ_unitig_0_quiver_consensus_4185976_4184468 or gnl_DSMZ_unitig_0_quiver_consensus_4565180_4563594 or gnl_DSMZ_unitig_0_quiver_consensus_5260070_5258406 or gnl_DSMZ_unitig_0_quiver_consensus_5873916_5872237 or gnl_DSMZ_unitig_0_quiver_consensus_835956_836534

23. (3R)-3-Hydroxypalmitoyl-[acyl-carrier-protein] hydro-lyase, EC 2.3.1.86
   R-3-hydroxypalmitoyl-acyl-carrierprotein- ⇌ H2O + (2E)-Hexadecenoyl-[acp]  (cytosol)
   Genes: gnl_DSMZ_unitig_0_quiver_consensus_1337740_1338132 or gnl_DSMZ_unitig_0_quiver_consensus_1908697_1908185 or gnl_DSMZ_unitig_0_quiver_consensus_2598392_2596794 or gnl_DSMZ_unitig_0_quiver_consensus_3470051_3471631 or gnl_DSMZ_unitig_0_quiver_consensus_4185976_4184468 or gnl_DSMZ_unitig_0_quiver_consensus_4565180_4563594 or gnl_DSMZ_unitig_0_quiver_consensus_5260070_5258406 or gnl_DSMZ_unitig_0_quiver_consensus_5873916_5872237 or gnl_DSMZ_unitig_0_quiver_consensus_835956_836534

24. Hexadecanoyl-[acyl-carrier protein]:malonyl-CoA C-acyltransferase(decarboxylating, oxoacyl- and enoyl-reducing), EC 2.3.1.86
   H+ + NADH + (2E)-Hexadecenoyl-[acp] → NAD + hexadecanoyl-acp  (cytosol)
   Genes: gnl_DSMZ_unitig_0_quiver_consensus_2598392_2596794 or gnl_DSMZ_unitig_0_quiver_consensus_2883828_2885018 or gnl_DSMZ_unitig_0_quiver_consensus_3470051_3471631 or gnl_DSMZ_unitig_0_quiver_consensus_4185976_4184468 or gnl_DSMZ_unitig_0_quiver_consensus_4565180_4563594 or gnl_DSMZ_unitig_0_quiver_consensus_5260070_5258406 or gnl_DSMZ_unitig_0_quiver_consensus_5873916_5872237 or gnl_DSMZ_unitig_0_quiver_consensus_835956_836534

25. trans hexadecenoyl-[acp] reductase, EC 1.3.1.9
   H+ + NADH + (2E)-Hexadecenoyl-[acp] → NAD + Palmitoyl-ACP  (cytosol)
   Genes: gnl_DSMZ_unitig_0_quiver_consensus_2883828_2885018

26. 3-oxoacyl-[acyl-carrier-protein] synthase (n-C18:0), EC 2.3.1.179, 2.3.1.41
   H+ + Malonyl-acyl-carrierprotein- + Palmitoyl-ACP → CO2 + ACP + 3-Oxooctadecanoyl-[acyl-carrier protein]  (cytosol)
   Genes: gnl_DSMZ_unitig_0_quiver_consensus_1908170_1906956 or gnl_DSMZ_unitig_0_quiver_consensus_1968596_1969837 or gnl_DSMZ_unitig_0_quiver_consensus_3985814_3987070 or gnl_DSMZ_unitig_0_quiver_consensus_545906_544686

27. 3-oxoacyl-[acyl-carrier-protein] reductase (n-C18:0), EC 1.1.1.100
   H+ + NADPH + 3-Oxooctadecanoyl-[acyl-carrier protein] ⇌ NADP + R-3-Hydroxyoctadecanoyl-acyl-carrierprotein-  (cytosol)
   Genes: gnl_DSMZ_unitig_0_quiver_consensus_1967312_1968049

28. 3-hydroxyacyl-[acyl-carrier-protein] dehydratase (n-C18:0), EC 4.2.1.59, 4.2.1.58, 4.2.1.60, 4.2.1.61
   R-3-Hydroxyoctadecanoyl-acyl-carrierprotein- → H2O + trans-octadec-2-enoyl-[acyl-carrier protein]  (cytosol)
   Genes: gnl_DSMZ_unitig_0_quiver_consensus_1337740_1338132 or gnl_DSMZ_unitig_0_quiver_consensus_1908697_1908185

29. (3R)-3-Hydroxybutanoyl-[acyl-carrier-protein] hydro-lyase, EC 2.3.1.86
   (R)-3-Hydroxyoctanoyl-[acyl-carrier protein] → H2O + (2E)-Octenoyl-[acp]  (cytosol)
   Genes: gnl_DSMZ_unitig_0_quiver_consensus_1337740_1338132 or gnl_DSMZ_unitig_0_quiver_consensus_1908697_1908185 or gnl_DSMZ_unitig_0_quiver_consensus_2598392_2596794 or gnl_DSMZ_unitig_0_quiver_consensus_3470051_3471631 or gnl_DSMZ_unitig_0_quiver_consensus_4185976_4184468 or gnl_DSMZ_unitig_0_quiver_consensus_4565180_4563594 or gnl_DSMZ_unitig_0_quiver_consensus_5260070_5258406 or gnl_DSMZ_unitig_0_quiver_consensus_5873916_5872237 or gnl_DSMZ_unitig_0_quiver_consensus_835956_836534

30. Octanoyl-[acyl-carrier protein]:malonyl-CoA C-acyltransferase(decarboxylating, oxoacyl- and enoyl-reducing), EC 2.3.1.86
   H+ + NADH + (2E)-Octenoyl-[acp] → NAD + Octanoyl-ACP  (cytosol)
   Genes: gnl_DSMZ_unitig_0_quiver_consensus_2598392_2596794 or gnl_DSMZ_unitig_0_quiver_consensus_2883828_2885018 or gnl_DSMZ_unitig_0_quiver_consensus_3470051_3471631 or gnl_DSMZ_unitig_0_quiver_consensus_4185976_4184468 or gnl_DSMZ_unitig_0_quiver_consensus_4565180_4563594 or gnl_DSMZ_unitig_0_quiver_consensus_5260070_5258406 or gnl_DSMZ_unitig_0_quiver_consensus_5873916_5872237 or gnl_DSMZ_unitig_0_quiver_consensus_835956_836534

31. Octanoyl-[acyl-carrier protein]:malonyl-[acyl-carrier-protein] C-acyltransferase (decarboxylating), EC 2.3.1.86
   H+ + Octanoyl-ACP + Malonyl-acyl-carrierprotein- → CO2 + 3-oxodecanoyl-acp + ACP  (cytosol)
   Genes: gnl_DSMZ_unitig_0_quiver_consensus_1908170_1906956 or gnl_DSMZ_unitig_0_quiver_consensus_1968596_1969837 or gnl_DSMZ_unitig_0_quiver_consensus_2598392_2596794 or gnl_DSMZ_unitig_0_quiver_consensus_3470051_3471631 or gnl_DSMZ_unitig_0_quiver_consensus_3985814_3987070 or gnl_DSMZ_unitig_0_quiver_consensus_4185976_4184468 or gnl_DSMZ_unitig_0_quiver_consensus_4565180_4563594 or gnl_DSMZ_unitig_0_quiver_consensus_5260070_5258406 or gnl_DSMZ_unitig_0_quiver_consensus_545906_544686 or gnl_DSMZ_unitig_0_quiver_consensus_5873916_5872237 or gnl_DSMZ_unitig_0_quiver_consensus_835956_836534

32. (3R)-3-Hydroxydecanoyl-[acyl-carrier-protein]:NADP+ oxidoreductase, EC 2.3.1.86
   H+ + NADPH + 3-oxodecanoyl-acp → NADP + (R)-3-Hydroxydecanoyl-[acyl-carrier protein]  (cytosol)
   Genes: gnl_DSMZ_unitig_0_quiver_consensus_1967312_1968049 or gnl_DSMZ_unitig_0_quiver_consensus_2598392_2596794 or gnl_DSMZ_unitig_0_quiver_consensus_3470051_3471631 or gnl_DSMZ_unitig_0_quiver_consensus_4185976_4184468 or gnl_DSMZ_unitig_0_quiver_consensus_4565180_4563594 or gnl_DSMZ_unitig_0_quiver_consensus_5260070_5258406 or gnl_DSMZ_unitig_0_quiver_consensus_5873916_5872237 or gnl_DSMZ_unitig_0_quiver_consensus_835956_836534

33. (3R)-3-Hydroxybutanoyl-[acyl-carrier-protein] hydro-lyase, EC 2.3.1.86
   (R)-3-Hydroxydecanoyl-[acyl-carrier protein] ⇌ H2O + (2E)-Decenoyl-[acp]  (cytosol)
   Genes: gnl_DSMZ_unitig_0_quiver_consensus_1337740_1338132 or gnl_DSMZ_unitig_0_quiver_consensus_1908697_1908185 or gnl_DSMZ_unitig_0_quiver_consensus_2598392_2596794 or gnl_DSMZ_unitig_0_quiver_consensus_3470051_3471631 or gnl_DSMZ_unitig_0_quiver_consensus_4185976_4184468 or gnl_DSMZ_unitig_0_quiver_consensus_4565180_4563594 or gnl_DSMZ_unitig_0_quiver_consensus_5260070_5258406 or gnl_DSMZ_unitig_0_quiver_consensus_5873916_5872237 or gnl_DSMZ_unitig_0_quiver_consensus_835956_836534

34. Decanoyl-[acyl-carrier protein]:malonyl-CoA C-acyltransferase(decarboxylating, oxoacyl- and enoyl-reducing), EC 2.3.1.86
   H+ + NADH + (2E)-Decenoyl-[acp] → NAD + Decanoyl-ACP  (cytosol)
   Genes: gnl_DSMZ_unitig_0_quiver_consensus_2598392_2596794 or gnl_DSMZ_unitig_0_quiver_consensus_2883828_2885018 or gnl_DSMZ_unitig_0_quiver_consensus_3470051_3471631 or gnl_DSMZ_unitig_0_quiver_consensus_4185976_4184468 or gnl_DSMZ_unitig_0_quiver_consensus_4565180_4563594 or gnl_DSMZ_unitig_0_quiver_consensus_5260070_5258406 or gnl_DSMZ_unitig_0_quiver_consensus_5873916_5872237 or gnl_DSMZ_unitig_0_quiver_consensus_835956_836534

35. Decanoyl-[acyl-carrier protein]:malonyl-[acyl-carrier-protein] C-acyltransferase (decarboxylating), EC 2.3.1.86
   H+ + Decanoyl-ACP + Malonyl-acyl-carrierprotein- → CO2 + 3-oxododecanoyl-acp + ACP  (cytosol)
   Genes: gnl_DSMZ_unitig_0_quiver_consensus_1908170_1906956 or gnl_DSMZ_unitig_0_quiver_consensus_1968596_1969837 or gnl_DSMZ_unitig_0_quiver_consensus_2598392_2596794 or gnl_DSMZ_unitig_0_quiver_consensus_3470051_3471631 or gnl_DSMZ_unitig_0_quiver_consensus_3985814_3987070 or gnl_DSMZ_unitig_0_quiver_consensus_4185976_4184468 or gnl_DSMZ_unitig_0_quiver_consensus_4565180_4563594 or gnl_DSMZ_unitig_0_quiver_consensus_5260070_5258406 or gnl_DSMZ_unitig_0_quiver_consensus_545906_544686 or gnl_DSMZ_unitig_0_quiver_consensus_5873916_5872237 or gnl_DSMZ_unitig_0_quiver_consensus_835956_836534

36. (3R)-3-Hydroxydodecanoyl-[acyl-carrier-protein]:NADP+ oxidoreductase, EC 2.3.1.86
   NADP + D-3-Hydroxydodecanoyl-[acp] ⇌ H+ + NADPH + 3-oxododecanoyl-acp  (cytosol)
   Genes: gnl_DSMZ_unitig_0_quiver_consensus_1967312_1968049 or gnl_DSMZ_unitig_0_quiver_consensus_2598392_2596794 or gnl_DSMZ_unitig_0_quiver_consensus_3470051_3471631 or gnl_DSMZ_unitig_0_quiver_consensus_4185976_4184468 or gnl_DSMZ_unitig_0_quiver_consensus_4565180_4563594 or gnl_DSMZ_unitig_0_quiver_consensus_5260070_5258406 or gnl_DSMZ_unitig_0_quiver_consensus_5873916_5872237 or gnl_DSMZ_unitig_0_quiver_consensus_835956_836534

37. fatty-acyl-ACP hydrolase, EC 3.1.2.14
   H2O + Decanoyl-ACP → H+ + ACP + Decanoate  (cytosol)

38. fatty-acid--CoA ligase (decanoate), peroxisomal, EC 6.2.1.3
   ATP + CoA + Decanoate → PPi + H+ + AMP + Decanoyl-CoA  (cytosol)
   Genes: gnl_DSMZ_unitig_0_quiver_consensus_3200476_3202149 or gnl_DSMZ_unitig_0_quiver_consensus_4565180_4563591 or gnl_DSMZ_unitig_0_quiver_consensus_5015478_5013751 or gnl_DSMZ_unitig_0_quiver_consensus_5258049_5256388 or gnl_DSMZ_unitig_0_quiver_consensus_5260070_5258406

39. fatty-acyl-ACP hydrolase, EC 3.1.2.14
   H2O + Octanoyl-ACP → H+ + ACP + octanoate  (cytosol)

40. octanoyl-CoA ligase, EC 6.2.1.3
   ATP + CoA + octanoate → PPi + H+ + AMP + Octanoyl-CoA  (cytosol)
   Genes: gnl_DSMZ_unitig_0_quiver_consensus_3200476_3202149 or gnl_DSMZ_unitig_0_quiver_consensus_4565180_4563591 or gnl_DSMZ_unitig_0_quiver_consensus_5015478_5013751 or gnl_DSMZ_unitig_0_quiver_consensus_5258049_5256388 or gnl_DSMZ_unitig_0_quiver_consensus_5260070_5258406

41. (3R)-3-Hydroxypalmitoyl-[acyl-carrier-protein] hydro-lyase, EC 2.3.1.86
   HMA ⇌ H2O + (2E)-Tetradecenoyl-[acp]  (cytosol)
   Genes: gnl_DSMZ_unitig_0_quiver_consensus_1337740_1338132 or gnl_DSMZ_unitig_0_quiver_consensus_1908697_1908185 or gnl_DSMZ_unitig_0_quiver_consensus_2598392_2596794 or gnl_DSMZ_unitig_0_quiver_consensus_3470051_3471631 or gnl_DSMZ_unitig_0_quiver_consensus_4185976_4184468 or gnl_DSMZ_unitig_0_quiver_consensus_4565180_4563594 or gnl_DSMZ_unitig_0_quiver_consensus_5260070_5258406 or gnl_DSMZ_unitig_0_quiver_consensus_5873916_5872237 or gnl_DSMZ_unitig_0_quiver_consensus_835956_836534

42. Tetradecanoyl-[acyl-carrier protein]:malonyl-CoA C-acyltransferase(decarboxylating, oxoacyl- and enoyl-reducing), EC 2.3.1.86
   H+ + NADH + (2E)-Tetradecenoyl-[acp] → NAD + Myristoyl-ACP  (cytosol)
   Genes: gnl_DSMZ_unitig_0_quiver_consensus_2598392_2596794 or gnl_DSMZ_unitig_0_quiver_consensus_2883828_2885018 or gnl_DSMZ_unitig_0_quiver_consensus_3470051_3471631 or gnl_DSMZ_unitig_0_quiver_consensus_4185976_4184468 or gnl_DSMZ_unitig_0_quiver_consensus_4565180_4563594 or gnl_DSMZ_unitig_0_quiver_consensus_5260070_5258406 or gnl_DSMZ_unitig_0_quiver_consensus_5873916_5872237 or gnl_DSMZ_unitig_0_quiver_consensus_835956_836534

43. Tetradecanoyl-[acyl-carrier protein]:malonyl-[acyl-carrier-protein] C-acyltransferase (decarboxylating), EC 2.3.1.86
   H+ + Myristoyl-ACP + Malonyl-acyl-carrierprotein- → CO2 + 3-oxohexadecanoyl-acp + ACP  (cytosol)
   Genes: gnl_DSMZ_unitig_0_quiver_consensus_1908170_1906956 or gnl_DSMZ_unitig_0_quiver_consensus_1968596_1969837 or gnl_DSMZ_unitig_0_quiver_consensus_2598392_2596794 or gnl_DSMZ_unitig_0_quiver_consensus_3470051_3471631 or gnl_DSMZ_unitig_0_quiver_consensus_3985814_3987070 or gnl_DSMZ_unitig_0_quiver_consensus_4185976_4184468 or gnl_DSMZ_unitig_0_quiver_consensus_4565180_4563594 or gnl_DSMZ_unitig_0_quiver_consensus_5260070_5258406 or gnl_DSMZ_unitig_0_quiver_consensus_545906_544686 or gnl_DSMZ_unitig_0_quiver_consensus_5873916_5872237 or gnl_DSMZ_unitig_0_quiver_consensus_835956_836534